Organism: Bacillus subtilis
Category: Metabolite Pathway / Metabolic
Propagated by homology from SMP0002115

Summary
L-arabinose enters E. coli unphosphorylated via a low-affinity proton-driven transporter (AraE) or a high-affinity ATP-driven system (AraFGH). Following entry, it is converted to L-ribulose-5-phosphate by an isomerase and kinase. L-ribulose-5-phosphate is then converted by an epimerase to the pentose phosphate pathway intermediate, D-xylulose-5-phosphate. D-xylulose-5-phosphate then enters metabolism pathways to become precursor metabolites, reducing power and metabolic energy.

Pathway: L-Arabinose Degradation I (SMP0691164)